AGORA2 Salmonella enterica subsp enterica serovar Typhimurium str STm6: Others
Organism: Salmonella enterica subsp enterica serovar Typhimurium str STm6
7 reactions and 10 genes.

1. Carnityl-CoA dehydratse, EC 4.2.1.149
   L-Carnitinyl-CoA ⇌ crotonobetainyl-CoA + H2O  (cytosol)
   Genes: B575_RS44040 or WP_000004385.1

2. 2,3-dihydroxybenzoate adenylate synthase, EC 2.7.7.58
   2,3-Dihydroxybenzoate + ATP + H+ → (2,3-Dihydroxybenzoyl)adenylate + Diphosphate  (cytosol)
   Genes: B575_RS50165

3. Protein arginine iminohydrolase
   L-Arginyl-Protein + H2O + H+ ⇌ Ammonium + Protein L-citrulline  (cytosol)
   Genes: B575_RS49785

4. NADPH protein-disulfide oxidoreductase
   NADP+ + Protein dithiol ⇌ H+ + NADPH + Protein disulfide  (cytosol)
   Genes: B575_RS41530

5. Tricarballylate oxidase
   Ubiquinone-8 + Tricarballylate → cis-Aconitate + Ubiquinol-8  (cytosol)
   Genes: B575_RS50635 and B575_RS50640

6. triphosphoribosyl-dephospho-CoA synthase
   ATP + Dephospho-CoA + H+ ⇌ Adenine + 2-(5-triphosphoribosyl)-3-dephospho-CoA  (cytosol)
   Genes: WP_000706208.1 or B575_RS33355

7. Peptide-methionine thioredoxin-disulfide S-oxidoreductase
   H2O + Peptide-L-methionine + Oxidized thioredoxin ⇌ Peptide-L-methionine (R)-S-oxide + Reduced thioredoxin  (cytosol)
   Genes: B575_RS40305

Genes: B575_RS44040, WP_000004385.1, B575_RS50165, B575_RS49785, B575_RS41530, B575_RS50635, B575_RS50640, WP_000706208.1, B575_RS33355, B575_RS40305